One subsystem of ModelinRefCondition_pre6a (SystemsBioinformatics/cbmpy), a genome-scale metabolic model of an organism or community that the file does not name: 5 reactions.
The model file names no subsystems; reactions are grouped by the subsystem or pathway that their identifiers have in BiGG, VMH, KEGG or MetaCyc, so a group may be only a fragment of its pathway.

reaction | equation | compartment | EC | gene rule | PMID
UDP-N-acetylglucosamine acyltransferase | (R)-3-Hydroxytetradecanoyl-[acyl-carrier protein] + UDP-N-acetyl-D-glucosamine ⇌ acyl carrier protein + UDP-3-O-(3-hydroxytetradecanoyl)-N-acetylglucosamine | cytosol | 2.3.1.129 | - | -
UDP-3-O-acetylglucosamine deacetylase | H2O + UDP-3-O-(3-hydroxytetradecanoyl)-N-acetylglucosamine → Acetate + UDP-3-O-(3-hydroxytetradecanoyl)-D-glucosamine | cytosol | 3.5.1.108 | - | -
UDP-3-O-(3-hydroxymyristoyl)glucosamine acyltransferase | (R)-3-Hydroxytetradecanoyl-[acyl-carrier protein] + UDP-3-O-(3-hydroxytetradecanoyl)-D-glucosamine → H+ + acyl carrier protein + UDP-2,3-bis(3-hydroxytetradecanoyl)glucosamine | cytosol | 2.3.1.191 | - | -
UDP-sugar hydrolase | H2O + UDP-2,3-bis(3-hydroxytetradecanoyl)glucosamine → 2 H+ + 2,3-Bis(3-hydroxytetradecanoyl)-beta-D-glucosaminyl 1-phosphate + UMP | cytosol | 3.6.1.54 | - | -
Lipid A disaccaride synthase | 2,3-Bis(3-hydroxytetradecanoyl)-beta-D-glucosaminyl 1-phosphate + UDP-2,3-bis(3-hydroxytetradecanoyl)glucosamine → H+ + UDP + Lipid A Disaccharide | cytosol | 2.4.1.182 | - | -

Subsystem: Lipopolysaccharide Biosynthesis / Recycling